Aromatic Compound degradation in an organism or community that the file does not name
Subsystem of P3_G9 (Mvgnu/glyclact), a genome-scale metabolic model of an organism or community that the file does not name. It holds 8 reactions and 1 gene.
The model file names no subsystems; reactions are grouped by the subsystem or pathway that their identifiers have in BiGG, VMH, KEGG or MetaCyc, so a group may be only a fragment of its pathway.

1. Benzylsuccinate synthase, EC 4.1.99.11
   Fumarate + Toluene ⇌ Benzylsuccinate  (cytosol)

2. Benzylsuccinate CoA-transferase, EC 2.8.3.15
   Benzylsuccinate + Succinyl-CoA ⇌ Benzylsuccinyl-CoA + Succinate  (cytosol)

3. Benzylsuccinyl-CoA dehydrogenase
   Benzylsuccinyl-CoA + FAD ⇌ FADH2 + E-Phenylitaconyl-CoA  (cytosol)

4. Phenylitaconyl-CoA hydratase, EC 4.2.1.-
   H2O + E-Phenylitaconyl-CoA ⇌ (Hydroxymethylphenyl)succinyl-CoA  (cytosol)

5. 2-[hydroxy(phenyl)methyl]-succinyl-CoA dehydrogenase
   (Hydroxymethylphenyl)succinyl-CoA + NAD+ ⇌ H+ + NADH + O-Succinylbenzoyl-CoA  (cytosol)
   Genes: FAFGDGMC_03136

6. Benzoylsuccinyl-CoA thiolase
   CoA + 4 H+ + O-Succinylbenzoyl-CoA ⇌ Benzoyl-CoA + Succinyl-CoA  (cytosol)

7. Succinyl:benzoate CoA transferase
   Benzoate + 4 H+ + Succinyl-CoA ⇌ Benzoyl-CoA + Succinate  (cytosol)

8. Benzaldehyde dehydrogenase, EC 1.2.1.28, 1.2.1.29
   Benzaldehyde + H2O + NAD+ ⇌ Benzoate + 2 H+ + NADH  (cytosol)